Glycolysis / Gluconeogenesis in Fusobacterium nucleatum subsp. nucleatum ATCC 25586
Subsystem of KBase model GCF_000007325.1, a genome-scale metabolic model of Fusobacterium nucleatum subsp. nucleatum ATCC 25586. It holds 13 reactions and 13 genes.
The model file names no subsystems; reactions are grouped by the subsystem or pathway that their identifiers have in BiGG, VMH, KEGG or MetaCyc, so a group may be only a fragment of its pathway.

reaction | equation | compartment | EC | gene rule | PMID
ATP:oxaloacetate carboxy-lyase (transphosphorylating;phosphoenolpyruvate-forming) | ATP + Oxaloacetate => ADP + CO2 + Phosphoenolpyruvate | cytosol | 4.1.1.49 | FN1120 | -
ATP:pyruvate 2-O-phosphotransferase | ATP + Pyruvate <=> ADP + Phosphoenolpyruvate + H+ | cytosol | 2.7.1.40 | FN1765 | -
2-phospho-D-glycerate hydro-lyase (phosphoenolpyruvate-forming) | 2-Phospho-D-glycerate <=> H2O + Phosphoenolpyruvate | cytosol | 4.2.1.11 | FN1764 | -
D-Glyceraldehyde-3-phosphate:NAD+ oxidoreductase(phosphorylating) | NAD + Phosphate + Glyceraldehyde3-phosphate <=> NADH + H+ + 1,3-Bisphospho-D-glycerate | cytosol | 1.2.1.12, 1.2.1.59 | FN0652 | -
ATP:3-phospho-D-glycerate 1-phosphotransferase | ATP + 3-Phosphoglycerate <=> ADP + 1,3-Bisphospho-D-glycerate | cytosol | 2.7.2.3 | FN0654 | -
(S)-Lactate:NAD+ oxidoreductase | NAD + L-Lactate <=> NADH + Pyruvate + H+ | cytosol | 1.1.1.27 | FN1169 | -
D-glyceraldehyde-3-phosphate aldose-ketose-isomerase | Glyceraldehyde3-phosphate <=> Glycerone-phosphate | cytosol | 5.3.1.1 | FN1366 | -
glycogen synthase (ADPGlc) | ADPglucose + glycogen(n-1) <=> ADP + Glycogen | cytosol | 2.4.1.21 | FN0853 | -
2-Phospho-D-glycerate 2,3-phosphomutase | 2-Phospho-D-glycerate <=> 3-Phosphoglycerate | cytosol | 5.4.2.1, 5.4.2.11, 5.4.2.12 | FN0729 and FN0730 | -
alpha-D-Glucose 1-phosphate 1,6-phosphomutase | Glucose-1-phosphate <=> D-glucose-6-phosphate | cytosol | 5.4.2.2, 5.4.2.5 | FN0559 | -
alpha-D-Glucose 6-phosphate ketol-isomerase | D-glucose-6-phosphate <=> beta-D-Glucose 6-phosphate | cytosol | 5.1.3.15, 5.3.1.9 | FN2054 | -
beta-D-Glucose 6-phosphate ketol-isomerase | beta-D-Glucose 6-phosphate <=> D-fructose-6-phosphate | cytosol | 5.3.1.9 | FN2054 | -
D-glucose 1-epimerase | D-Glucose <=> beta-D-Glucose | cytosol | 5.1.3.3 | FN1707 | -